Lipids in an organism or community that the file does not name
Subsystem of M14_S347.asm1 (Gibbons-Lab/2023_cdiff_venturelli), a genome-scale metabolic model of an organism or community that the file does not name. It holds 3 reactions and 1 gene.
The model file names no subsystems; reactions are grouped by the subsystem or pathway that their identifiers have in BiGG, VMH, KEGG or MetaCyc, so a group may be only a fragment of its pathway.

1. Acetyl CoA C acyltransferase  decanoyl CoA (ACACT5r_1), EC 2.3.1.16
   Acetyl-CoA + Decanoyl CoA <-> 3-Oxododecanoyl-CoA + CoA  (cytosol)

2. Acyl CoA dehydrogenase  decanoyl CoA (ACOAD4_1), EC 1.3.99.3
   Decanoyl CoA + NAD+ <-> Trans-Dec-2-enoyl-CoA + H+ + NADH  (cytosol)
   Genes: M14_S347_k141_24_33

3. Acyl-CoA dehydrogenase (hexadecanoyl-CoA) (ACOAD7)
   NAD+ + Palmitoyl-CoA (n-C16:0CoA) <-> H+ + Trans-Hexadec-2-enoyl-CoA + NADH  (cytosol)
   Genes: M14_S347_k141_24_33